Beta oxidation of unsaturated fatty acids (n-7) (mitochondrial) in Homo sapiens
Subsystem of blankName (saracardoso/Metabolic_Models), a genome-scale metabolic model of Homo sapiens. It holds 17 reactions and 14 genes.

reaction | equation | compartment | EC | gene rule | PMID
MAR03240 | (13Z)-eicosenoyl-CoA + FAD -> FADH2 + trans,cis-2,13-eicosadienoyl-CoA | mitochondria | 1.3.8.7, 1.3.8.8, 1.3.8.9, 1.3.99.- | ACADVL or ACADL or ACADM or ACAD9 | -
MAR03241 | H2O + trans,cis-2,13-eicosadienoyl-CoA -> 3(S)-hydroxy-13-cis-eicosenoyl-CoA | mitochondria | 4.2.1.17 | HADHA and EHHADH and ECHS1 | -
MAR03242 | 3(S)-hydroxy-13-cis-eicosenoyl-CoA + NAD+ -> 3-oxo-13-cis-eicosenoyl-CoA + H+ + NADH | mitochondria | 1.1.1.35, 1.1.1.211 | HSD17B10 and HADHA and HADH | -
MAR03243 | 3-oxo-13-cis-eicosenoyl-CoA + CoA -> acetyl-CoA + cis-vaccenoyl-CoA | mitochondria | 2.3.1.16, 1.1.1.211 | HADHA and HADHB and ACAA2 | -
MAR03244 | cis-vaccenoyl-CoA + FAD -> FADH2 + trans,cis-octadeca-2,11-dienoyl-CoA | mitochondria | 1.3.8.7, 1.3.8.8, 1.3.8.9, 1.3.99.- | ACADVL or ACADL or ACADM or ACAD9 | -
MAR03245 | H2O + trans,cis-octadeca-2,11-dienoyl-CoA -> (S)-3-hydroxy-11-cis-octadecenoyl-CoA | mitochondria | 4.2.1.17 | HADHA and EHHADH and ECHS1 | -
MAR03246 | (S)-3-hydroxy-11-cis-octadecenoyl-CoA + NAD+ -> 3-oxo-11-cis-octadecenoyl-CoA + H+ + NADH | mitochondria | 1.1.1.35, 1.1.1.211 | HSD17B10 and HADHA and HADH | -
MAR03247 | 3-oxo-11-cis-octadecenoyl-CoA + CoA -> acetyl-CoA + palmitoleoyl-CoA | mitochondria | 2.3.1.16, 1.1.1.211 | HADHA and HADHB and ACAA2 | -
MAR03250 | FAD + palmitoleoyl-CoA -> FADH2 + trans,cis-hexadeca-2,9-dienoyl-CoA | mitochondria | 1.3.8.7, 1.3.8.8, 1.3.8.9, 1.3.99.- | ACADVL or ACADL or ACADM or ACAD9 | 1047780, 8973539, 11135616
MAR03252 | H2O + trans,cis-hexadeca-2,9-dienoyl-CoA -> (S)-3-hydroxypalmitoleoyl-CoA | mitochondria | 4.2.1.17 | HADHA and EHHADH and ECHS1 | 9920399, 10407780, 9568246, 7923814
MAR03254 | (S)-3-hydroxypalmitoleoyl-CoA + NAD+ -> 3-oxopalmitoleoyl-CoA + H+ + NADH | mitochondria | 1.1.1.35, 1.1.1.211 | HSD17B10 and HADHA and HADH | 7923814, 8319713, 11427448, 9920399
MAR03256 | 3-oxopalmitoleoyl-CoA + CoA -> (7Z)-tetradecenoyl-CoA + acetyl-CoA | mitochondria | 2.3.1.16, 1.1.1.211 | HADHA and HADHB and ACAA2 | 7923814, 9920399, 9568246
MAR03258 | (7Z)-tetradecenoyl-CoA + FAD -> FADH2 + trans,cis-myristo-2,7-dienoyl-CoA | mitochondria | 1.3.8.7, 1.3.8.8, 1.3.8.9, 1.3.99.- | ACADVL or ACADL or ACADM or ACAD9 | 1047780, 8973539, 11135616
MAR03260 | H2O + trans,cis-myristo-2,7-dienoyl-CoA -> cis-(3S)-hydroxytetradec-7-enoyl-CoA | mitochondria | 4.2.1.17 | HADHA and EHHADH and ECHS1 | 9568246, 7923814, 9920399, 10407780
MAR03262 | cis-(3S)-hydroxytetradec-7-enoyl-CoA + NAD+ -> 3-oxomyrist-7-enoyl-CoA + H+ + NADH | mitochondria | 1.1.1.35, 1.1.1.211 | HSD17B10 and HADHA and HADH | 8319713, 11427448, 9920399, 7923814
MAR03264 | 3-oxomyrist-7-enoyl-CoA + CoA -> (5Z)-dodecenoyl-CoA + acetyl-CoA | mitochondria | 2.3.1.16, 1.1.1.211 | HADHA and HADHB and ACAA2 | 9920399, 9568246, 7923814
MAR03272 | (2E)-dodecenoyl-CoA <-> (5Z)-dodecenoyl-CoA | mitochondria | 5.3.3.8, 5.3.3.- | ECH1 or ECI1 or ECI2 | 8486162